One subsystem of AGORA2 Ralstonia pickettii 12J, a genome-scale metabolic model of Ralstonia pickettii 12J, version 2.01: 23 reactions and 24 genes.

1. aspartate kinase, irreversible
   L-aspartate + ATP → 4-Phospho-L-aspartate + ADP  (cytosol)
   Genes: RPIC_RS05005

2. aspartate-semialdehyde dehydrogenase, EC 1.2.1.11
   L-Aspartate 4-semialdehyde + NADP+ + phosphate ⇌ 4-Phospho-L-aspartate + H+ + NADPH  (cytosol)
   Genes: RPIC_RS10530

3. choline dehydrogenase, EC 1.1.1.-, 1.1.1.1
   Choline + NAD+ → betaine aldehyde + H+ + NADH  (cytosol)
   Genes: RPIC_RS18030

4. betaine-aldehyde dehydrogenase, EC 1.2.1.8
   betaine aldehyde + H2O + NAD+ → glycine betaine + 2 H+ + NADH  (cytosol)
   Genes: RPIC_RS06645

5. betaine-aldehyde dehydrogenase, EC 1.2.1.8
   betaine aldehyde + H2O + NADP+ → glycine betaine + 2 H+ + NADPH  (cytosol)
   Genes: RPIC_RS06645

6. glycerate dehydrogenase, EC 1.1.1.29
   H+ + 3-hydroxypyruvate + NADH ⇌ D-glycerate + NAD+  (cytosol)
   Genes: RPIC_RS04420

7. Glycerate dehydrogenase (NADP), EC 1.1.1.79, 1.1.1.81
   H+ + 3-hydroxypyruvate + NADPH ⇌ D-glycerate + NADP+  (cytosol)
   Genes: RPIC_RS04420

8. homoserine dehydrogenase (NADH), EC 1.1.1.3
   L-homoserine + NAD+ ⇌ L-Aspartate 4-semialdehyde + H+ + NADH  (cytosol)
   Genes: RPIC_RS05970

9. homoserine dehydrogenase (NADPH), EC 1.1.1.3
   L-homoserine + NADP+ ⇌ L-Aspartate 4-semialdehyde + H+ + NADPH  (cytosol)
   Genes: RPIC_RS05970

10. homoserine kinase, EC 2.7.1.39
   ATP + L-homoserine → ADP + H+ + O-phosphonato-L-homoserine(2-)  (cytosol)
   Genes: RPIC_RS12020

11. Threonine Synthase, EC 4.2.3.1
   H2O + O-phosphonato-L-homoserine(2-) → phosphate + L-threonine  (cytosol)
   Genes: RPIC_RS05975

12. Threonine Aldolase, EC 4.1.2.5
   L-threonine ⇌ Acetaldehyde + Glycine  (cytosol)
   Genes: RPIC_RS03700

13. glycine-cleavage complex, EC 1.4.4.2
   Glycine + H+ + Lipoylprotein → S-Aminomethyldihydrolipoylprotein + CO2  (cytosol)
   Genes: RPIC_RS17290

14. glycine cleavage complex, EC 2.1.2.10
   S-Aminomethyldihydrolipoylprotein + 5,6,7,8-Tetrahydrofolate → Dihydrolipolprotein + 5,10-Methylenetetrahydrofolate + Ammonium  (cytosol)
   Genes: RPIC_RS17285 and RPIC_RS17280

15. glycine-cleavage complex, EC 1.8.1.4
   Dihydrolipolprotein + NAD+ → H+ + Lipoylprotein + NADH  (cytosol)
   Genes: (RPIC_RS17290 and RPIC_RS17285) or unknown genes and RPIC_RS17285)

16. Glycine Hydroxymethyltransferase, Reversible, EC 2.1.2.1
   L-serine + 5,6,7,8-Tetrahydrofolate ⇌ Glycine + H2O + 5,10-Methylenetetrahydrofolate  (cytosol)
   Genes: RPIC_RS03310

17. glycine C-acetyltransferase, EC 2.3.1.29
   Acetyl-CoA + Glycine ⇌ L-2-amino-3-oxobutanoic acid + CoA  (cytosol)
   Genes: RPIC_RS23945

18. Glycine N-Methyltransferase, EC 2.1.1.156, 2.1.1.162, 2.1.1.20
   S-Adenosyl-L-methionine + Glycine → S-Adenosyl-L-homocysteine + H+ + Sarcosine  (cytosol)

19. L-threonine dehydrogenase, EC 1.1.1.103
   NAD+ + L-threonine → L-2-amino-3-oxobutanoic acid + H+ + NADH  (cytosol)
   Genes: RPIC_RS23940

20. L-Threonine Deaminase, EC 4.3.1.19
   L-threonine → 2-Oxobutanoate + Ammonium  (cytosol)
   Genes: RPIC_RS01590

21. 3-Phospho-D-glycerateNAD+ 2-oxidoreductase, EC 1.1.1.95
   3-Phospho-D-glycerate + NAD+ ⇌ 3-phosphonatooxypyruvate(3-) + H+ + NADH  (cytosol)
   Genes: RPIC_RS19730 or RPIC_RS00550 or RPIC_RS18550 or RPIC_RS23200

22. Phosphoserine Transaminase, EC 2.6.1.52
   3-phosphonatooxypyruvate(3-) + L-glutamate → 2-Oxoglutarate + O-Phospho-L-serine  (cytosol)
   Genes: RPIC_RS03785

23. Phosphoserine Phosphatase (L-Serine), EC 3.1.3.3
   H2O + O-Phospho-L-serine → phosphate + L-serine  (cytosol)
   Genes: RPIC_RS09350 or RPIC_RS22110 or RPIC_RS14095

Subsystem: Glycine, serine, alanine, and threonine metabolism